One subsystem of Path2Models BMID000000140609, a genome-scale metabolic model of Corynebacterium kroppenstedtii (strain DSM 44385 / CCUG 35717): 23 reactions and 30 genes.
The model assigns no subsystems; reactions are grouped by the KEGG pathway of their KEGG reaction, so a group may be only a fragment of its pathway. Arrows are two-way because the pipeline did not curate directions.

- beta-D-fructofuranose 6-phosphate(2-) <-> alpha-D-glucose 6-phosphate(2-) in the intracellular. alpha-D-Glucose 6-phosphate ketol-isomerase (EC 5.3.1.9), encoded by pgi or MetaCyc_GI7D_469_MONOMER.
- alpha-D-glucose 6-phosphate(2-) <-> alpha-D-glucose 1-phosphate(2-) in the intracellular. alpha-D-Glucose 1-phosphate 1,6-phosphomutase (EC 5.4.2.10, 5.4.2.2, 5.4.2.5, 5.4.2.6, 5.4.2.8), encoded by pgm or MetaCyc_GI7D_1418_MONOMER.
- H(+) + diphosphate(3-) + UDP-D-glucose(2-) <-> H(+) + UTP (3-) + alpha-D-glucose 1-phosphate(2-) in the intracellular. UTP:alpha-D-glucose-1-phosphate uridylyltransferase (EC 2.7.7.9), encoded by CKROP_RS02420 or MetaCyc_GI7D_490_MONOMER.
- H(+) + ATP + alpha-D-glucose 1-phosphate(2-) <-> diphosphate(3-) + ADP-D-glucose in the intracellular. ATP:alpha-D-glucose-1-phosphate adenylyltransferase (EC 2.7.7.27), encoded by glgC or MetaCyc_GI7D_632_MONOMER.
- linear maltodextrin + ADP <-> ADP-D-glucose + linear maltodextrin in the intracellular. ADP-glucose:1,4-alpha-D-glucan 4-alpha-D-glucosyltransferase (EC 2.4.1.21), encoded by glgA.
- linear maltodextrin <-> starch in the intracellular. 1,4-alpha-D-Glucan:1,4-alpha-D-glucan 6-alpha-D-(1,4-alpha-D-glucano)-transferase (EC 2.4.1.18), encoded by glgB.
- alpha,alpha-trehalose <-> starch in the intracellular. R09995, encoded by treZ or treY or glgX.
- maltose <-> D-glucopyranose + linear maltodextrin in the intracellular. 1,4-alpha-D-Glucan:1,4-alpha-D-glucan 4-alpha-D-glycosyltransferase (EC 2.4.1.25), encoded by malQ.
- linear maltodextrin + phosphate <-> alpha-maltose 1-phosphate + linear maltodextrin in the intracellular. alpha-maltose 1-phosphate:(1->4)-alpha-D-glucan 4-alpha-D-maltosyltransferase (EC 2.4.99.16), encoded by CKROP_RS06270.
- alpha,alpha-trehalose + phosphate <-> D-glucopyranose + beta-D-glucose 1-phosphate(2-) in the intracellular. alpha,alpha-Trehalose:orthophosphate beta-D-glucosyltransferase (EC 2.4.1.64), encoded by CKROP_RS09610.
- beta-D-glucose 1-phosphate(2-) <-> beta-D-glucose 6-phosphate(2-) in the intracellular. beta-D-Glucose 1-phosphate 1,6-phosphomutase (EC 5.4.2.6), encoded by MetaCyc_GI7D_1927_MONOMER.
- H(+) + alpha-D-glucose 6-phosphate(2-) + ADP <-> ATP + alpha-D-glucose in the intracellular. ATP:alpha-D-glucose 6-phosphotransferase (EC 2.7.1.1, 2.7.1.2), encoded by CKROP_RS03545 or CKROP_RS09180 or ppgK.
- sucrose + H2O <-> beta-D-fructofuranose + alpha-D-glucose in the intracellular. sucrose alpha-glucohydrolase (EC 3.2.1.20, 3.2.1.21, 3.2.1.22, 3.2.1.26, 3.2.1.48), encoded by CKROP_RS11500 or MetaCyc_GI7D_1677_MONOMER.
- H2O + D-glucoside <-> a primary alcohol + alpha-D-glucose in the intracellular. D-Glucoside glucohydrolase (EC 3.2.1.21), encoded by CKROP_RS09760.
- maltose + H2O <-> 2 alpha-D-glucose in the intracellular. maltose glucohydrolase (EC 3.2.1.20), encoded by malQ.
- H2O + alpha-D-glucose 6-phosphate(2-) <-> phosphate + alpha-D-glucose in the intracellular. alpha-D-Glucose 6-phosphate phosphohydrolase (EC 3.1.3.9), encoded by CKROP_RS03545 or ppgK or CKROP_RS09180.
- H2O + Sucrose 6-phosphate <-> beta-D-fructofuranose + alpha-D-glucose 6-phosphate(2-) in the intracellular. Sucrose 6-phosphate fructohydrolase (EC 3.2.1.26, 3.2.1.-), encoded by CKROP_RS11500.
- H(+) + UDP + alpha,alpha-trehalose 6-phosphate(2-) <-> alpha-D-glucose 6-phosphate(2-) + UDP-D-glucose(2-) in the intracellular. UDPglucose:D-glucose-6-phosphate 1-alpha-D-glucosyltransferase (EC 2.4.1.15), encoded by CKROP_RS01675 or MetaCyc_GI7D_345_MONOMER.
- H2O + UDP-D-glucose(2-) + 2 NAD(+) <-> 3 H(+) + 2 NADH(2-) + UDP-alpha-D-glucuronate(3-) in the intracellular. UDP-glucose:NAD+ 6-oxidoreductase (EC 1.1.1.22), encoded by CKROP_RS01315 or MetaCyc_GI7D_270_MONOMER.
- H2O + cellobiose <-> 2 beta-D-glucose in the intracellular. cellobiose glucohydrolase (EC 3.2.1.21), encoded by CKROP_RS09760.
- H2O + Cellulose <-> beta-D-glucose + Cellulose in the intracellular. 1,4-beta-D-Glucan glucohydrolase (EC 3.2.1.21), encoded by CKROP_RS09760.
- 2 H(+) + Sucrose 6-phosphate + Protein histidine <-> sucrose + Protein N(pi)-phospho-L-histidine in the intracellular. protein-Npi-phospho-L-histidine:sugar phosphotransferase (EC 2.7.1.69), encoded by CKROP_RS08380.
- H2O + alpha,alpha-trehalose 6-phosphate(2-) <-> alpha,alpha-trehalose + phosphate in the intracellular. Trehalose-6-phosphate phosphohydrolase (EC 3.1.3.12), encoded by otsB or MetaCyc_GI7D_343_MONOMER.

Subsystem: Starch and sucrose metabolism